S4_minglc_871_04-11-2021 (andreas-wagner-uzh/community-assembly-2022): Phenylalanine metabolism
Organism: an organism or community that the file does not name
12 reactions.
The model file names no subsystems; reactions are grouped by the subsystem or pathway that their identifiers have in BiGG, VMH, KEGG or MetaCyc, so a group may be only a fragment of its pathway.

- 2-Oxoglutarate + D-Phenylalanine <-> phpyr + glu-D in the cytosol. D-Phenylalanine:2-oxoglutarate aminotransferase, no gene assigned.
- phpyr -> CO2 + pacald in the cytosol. Phenylpyruvate carboxy-lyase, no gene assigned.
- Pyruvate + L-Phenylalanine <-> L-Alanine + phpyr in the cytosol. L-Phenylalanine(L-histidine):pyruvate aminotransferase, no gene assigned.
- NADP + PLCT <-> NADPH + H+ + phpyr in the cytosol. Phenyllactate:NADP+ oxidoreductase, no gene assigned.
- NAD + 3hadpcoa -> NADH + H+ + oxadpcoa in the cytosol. (S)-3-hydroxyacyl-CoA:NAD+ oxidoreductase, no gene assigned.
- O2 + L-Phenylalanine -> H2O + CO2 + 2-Phenylacetamide in the cytosol. L-Phenylalanine:oxygen 2-oxidoreductase (decarboxylating), no gene assigned.
- H2O + 2-Phenylacetamide -> NH3 + pac in the cytosol. 2-phenylacetamide amidohydrolase, no gene assigned.
- L-Phenylalanine -> NH3 + cinnm in the cytosol. L-Phenylalanine ammonia-lyase, no gene assigned.
- O2 + L-Phenylalanine -> H2O + CO2 + 2-Phenylacetamide in the cytosol. L-Phenylalanine:oxygen 2-oxidoreductase (decarboxylating), no gene assigned.
- Glycine + Benzoate -> H2O + Hippurate in the cytosol. N-Benzoylglycine amidohydrolase, no gene assigned.
- H2O + O2 + L-Phenylalanine -> NH3 + H2O2 + phpyr in the cytosol. L-Phenylalanine:oxygen oxidoreductase (deaminating), no gene assigned.
- S-Adenosyl-L-methionine + Caffeoyl-CoA -> S-Adenosyl-homocysteine + Feruloyl-CoA in the cytosol. S-Adenosyl-L-methionine:caffeoyl-CoA 3-O-methyltransferase, no gene assigned.